One subsystem of Path2Models BMID000000141927, a genome-scale metabolic model of Leuconostoc mesenteroides subsp. mesenteroides J18: 3 reactions and 4 genes.
The model assigns no subsystems; reactions are grouped by the KEGG pathway of their KEGG reaction, so a group may be only a fragment of its pathway. Arrows are two-way because the pipeline did not curate directions.

1. O3-acetyl-L-serine:hydrogen-sulfide 2-amino-2-carboxyethyltransferase, EC 2.5.1.47, 2.5.1.49, 2.5.1.65, 4.2.99.8
   acetate + L-cysteine zwitterion <=> O-acetyl-L-serine zwitterion + hydrogen sulfide  (intracellular)
   Genes: MI1_05625

2. acetyl-CoA:L-serine O-acetyltransferase, EC 2.3.1.30
   CoA + O-acetyl-L-serine zwitterion <=> acetyl-CoA(4-) + L-serine  (intracellular)
   Genes: MI1_03885 or MI1_05635

3. Succinyl-CoA:L-homoserine O-succinyltransferase, EC 2.3.1.46
   CoA + O-succinyl-L-homoserinate(1-) <=> L-homoserine zwitterion + succinyl-CoA(5-)  (intracellular)
   Genes: MI1_07855

Subsystem: Sulfur metabolism